3-hydroxypropanoate/4-hydroxybutanate cycle in an organism or community that the file does not name
Subsystem of output_orthofinder_from_CFT073 (PaulineGHG/aucomana), a genome-scale metabolic model of an organism or community that the file does not name. It holds 3 reactions and 7 genes.

reaction | equation | compartment | EC | gene rule | PMID
ACETYL-COA-ACETYLTRANSFER-RXN: Probable acetyl-CoA acetyltransferase | 2 acetyl-CoA ⇌ CoA + acetoacetyl-CoA | cytosol | - | (EC042_3042) or (EC042_2465) or (EC042_2582) or (EC042_4223) | -
BIOTIN-CARBOXYL-RXN: Biotin carboxylase | a [biotin carboxyl-carrier-protein dimer]-N6-biotinyl-L-lysine + hydrogencarbonate + ATP → phosphate + a [carboxyl-carrier protein dimer]-N6-carboxybiotinyl-L-lysine + ADP + H+ | cytosol | - | EC042_3539 | -
RXN0-5055: Acetyl-coenzyme A carboxylase carboxyl transferase subunit beta | acetyl-CoA + a [carboxyl-carrier protein dimer]-N6-carboxybiotinyl-L-lysine → malonyl-CoA + a [biotin carboxyl-carrier-protein dimer]-N6-biotinyl-L-lysine | cytosol | - | (EC042_3539) or (EC042_2557) or (EC042_0183) | -